Arginine and proline metabolism in an organism or community that the file does not name
Subsystem of iCBI665_v2 (TrinhLab/ctherm-gem), a genome-scale metabolic model of an organism or community that the file does not name. It holds 22 reactions and 24 genes.
The model file names no subsystems; reactions are grouped by the subsystem or pathway that their identifiers have in BiGG, VMH, KEGG or MetaCyc, so a group may be only a fragment of its pathway.

reaction | equation | compartment | EC | gene rule | PMID
CBPS_c0: Carbamoyl phosphate synthase arginine specific large chain | 2 H2O + 2 ATP + CO2 + L-Glutamine => 2 ADP + Phosphate + L-Glutamate + 3 H+ + Carbamoylphosphate | cytosol_0 | 6.3.5.5 | CLO1313_RS13000_CDS_1 or CLO1313_RS12995_CDS_1 or CLO1313_RS06440_CDS_1 or CLO1313_RS06435_CDS_1 | -
GLU5K_c0: ATP L glutamate 5 phosphotransferase | ATP + L-Glutamate => ADP + L-Glutamyl 5-phosphate | cytosol_0 | 2.7.2.11 | CLO1313_RS12350_CDS_1 | -
G5SD_c0: L glutamate 5 semialdehyde NADP plus 5 oxidoreductase phosphorylating | NADPH + H+ + L-Glutamyl 5-phosphate => NADP + Phosphate + L-Glutamate5-semialdehyde | cytosol_0 | 1.2.1.41 | CLO1313_RS09950_CDS_1 | -
G5SADs_c0: R03314 | L-Glutamate5-semialdehyde <=> H2O + H+ + 1-Pyrroline-5-carboxylate | cytosol_0 | - | unknown gene | -
PRO1x_c0: L Proline NAD plus 5 oxidoreductase | NADH + 2 H+ + 1-Pyrroline-5-carboxylate => NAD + L-Proline | cytosol_0 | 1.5.1.2, 1.5.99.8 | CLO1313_RS07825_CDS_1 | -
P5CR_c0: L Proline NADP plus 5 oxidoreductase | NADPH + 2 H+ + 1-Pyrroline-5-carboxylate => NADP + L-Proline | cytosol_0 | 1.5.1.2 | CLO1313_RS07825_CDS_1 | -
ACGS_c0: acetyl CoA L glutamate N acetyltransferase | Acetyl-CoA + L-Glutamate => CoA + H+ + N-Acetyl-L-glutamate | cytosol_0 | 2.3.1.1 | CLO1313_RS10900_CDS_1 | -
ACGK_c0: ATP N acetyl L glutamate 5 phosphotransferase | ATP + N-Acetyl-L-glutamate => ADP + n-acetylglutamyl-phosphate | cytosol_0 | 2.7.2.8 | CLO1313_RS12980_CDS_1 | -
AGPR_c0: N acetyl L glutamate 5 semialdehyde NADP plus 5 oxidoreductase phosphrylating | NADP + Phosphate + 2-Acetamido-5-oxopentanoate <=> NADPH + H+ + n-acetylglutamyl-phosphate | cytosol_0 | 1.2.1.38 | CLO1313_RS12975_CDS_1 | -
ACOTA_c0: N2 Acetyl L ornithine 2 oxoglutarate aminotransferase | 2-Oxoglutarate + N-Acetylornithine <=> L-Glutamate + 2-Acetamido-5-oxopentanoate | cytosol_0 | 2.6.1.11 | CLO1313_RS12990_CDS_1 | -
EHGLAT_c0: 4 Hydroxy L glutamate 2 oxoglutarate aminotransferase | 2-Oxoglutarate + 4-Hydroxy-L-glutamate <=> L-Glutamate + 4-Hydroxy-2-oxoglutarate | cytosol_0 | 2.6.1.23 | CLO1313_RS07420_CDS_1 or CLO1313_RS09395_CDS_1 or CLO1313_RS01930_CDS_1 or CLO1313_RS08370_CDS_1 | -
OCBT_c0: Carbamoyl phosphate L ornithine carbamoyltransferase | Ornithine + Carbamoylphosphate <=> Phosphate + H+ + Citrulline | cytosol_0 | 2.1.3.3 | CLO1313_RS13005_CDS_1 | -
ARGSS_c0: L Citrulline L aspartate ligase AMP forming | ATP + L-Aspartate + Citrulline <=> PPi + AMP + 2 H+ + L-Argininosuccinate | cytosol_0 | 6.3.4.5 | CLO1313_RS10405_CDS_1 | -
ARGSL_c0: 2 Nomega L argininosuccinate arginine lyase fumarate forming | L-Argininosuccinate <=> L-Arginine + Fumarate | cytosol_0 | 4.3.2.1 | CLO1313_RS10410_CDS_1 | -
AGMT_c0: Agmatine amidinohydrolase | H2O + Agmatine => Urea + Putrescine | cytosol_0 | 3.5.3.11 | CLO1313_RS07715_CDS_1 | -
SPMS_c0: S adenosylmethioninamine putrescine 3 aminopropyltransferase | Putrescine + S-Adenosylmethioninamine => H+ + 5-Methylthioadenosine + Spermidine | cytosol_0 | 2.5.1.16 | CLO1313_RS07720_CDS_1 | -
MTAP_c0: S methyl 5 thioadenosine phosphate S methyl 5 thio alpha D ribosyl transferase | Phosphate + 5-Methylthioadenosine <=> Adenine + methylthioribose-1-phosphate | cytosol_0 | 2.4.2.28 | CLO1313_RS08105_CDS_1 | -
MTRI_c0: 5 Methylthio 5 deoxy D ribose 1 phosphate ketol isomerase | methylthioribose-1-phosphate <=> methylthioribulose-1-phosphate | cytosol_0 | 5.3.1.23 | CLO1313_RS08110_CDS_1 | -
NABTNO_c0: N4 Acetylaminobutanal NAD plus oxidoreductase | H2O + NAD + N4-Acetylaminobutanal <=> NADH + 2 H+ + 4-Acetamidobutanoate | cytosol_0 | 1.2.1.3 | CLO1313_RS14795_CDS_1 | -
ADMDC_c0: S adenosyl L methionine carboxy lyase 5 deoxy 5 adenosyl3 aminopropylmethylsulfonium forming | S-Adenosyl-L-methionine + H+ => CO2 + S-Adenosylmethioninamine | cytosol_0 | 4.1.1.50 | CLO1313_RS07620_CDS_1 | -
APCS_c0: CustomReaction | S-Adenosylmethioninamine + Cadaverine => H+ + 5-Methylthioadenosine + N-3-aminopropyl-1,5-diaminopentane | cytosol_0 | 2.5.1, 2.5.1.16 | CLO1313_RS07720_CDS_1 | -
ORNDC_c0: L ornithine carboxy lyase putrescine forming | Ornithine + H+ => CO2 + Putrescine | cytosol_0 | 4.1.1.17 | unknown gene | -

Genes: CLO1313_RS12350_CDS_1, CLO1313_RS10900_CDS_1, CLO1313_RS13000_CDS_1, CLO1313_RS12995_CDS_1, CLO1313_RS06440_CDS_1, CLO1313_RS06435_CDS_1, CLO1313_RS10410_CDS_1, CLO1313_RS07715_CDS_1, CLO1313_RS07825_CDS_1, CLO1313_RS13005_CDS_1, CLO1313_RS08105_CDS_1, CLO1313_RS07720_CDS_1, CLO1313_RS10405_CDS_1, CLO1313_RS12990_CDS_1, CLO1313_RS12980_CDS_1, CLO1313_RS09950_CDS_1, CLO1313_RS12975_CDS_1, CLO1313_RS08110_CDS_1, CLO1313_RS14795_CDS_1, CLO1313_RS07420_CDS_1, CLO1313_RS09395_CDS_1, CLO1313_RS01930_CDS_1, CLO1313_RS08370_CDS_1, CLO1313_RS07620_CDS_1